A KEGG organism pathway
Organism: Chlamydia psittaci VS225 (Prokaryotes > Bacteria > Chlamydiota > Chlamydia)
Derived from the reference map by orthology, which does not show that the pathway is active here.

[Reactions]
- 3-Methyl-2-oxobutanoic acid => L-Valine. L-Valine + H2O + NAD+ <=> 3-Methyl-2-oxobutanoic acid + Ammonia + NADH + H+ (R01434, EC 1.4.1.9). Catalysed by leucine dehydrogenase: ldh (B600_0962).
- (S)-3-Methyl-2-oxopentanoic acid => L-Isoleucine. L-Isoleucine + NAD+ + H2O <=> (S)-3-Methyl-2-oxopentanoic acid + Ammonia + NADH + H+ (R02196, EC 1.4.1.9). Catalysed by leucine dehydrogenase: ldh.
- L-Leucine <=> 4-Methyl-2-oxopentanoate. L-Leucine + H2O + NAD+ <=> 4-Methyl-2-oxopentanoate + Ammonia + NADH + H+ (R01088, EC 1.4.1.9). Catalysed by leucine dehydrogenase: ldh.

Name of this pathway: Valine, leucine and isoleucine biosynthesis - Chlamydia psittaci VS225
KEGG pathway cpsv00290
Class: Metabolism > Amino acid metabolism
